One subsystem of GECKO model of TFA model of The Consensus Genome-Scale Metabolic Model of Yeast (SchubertP/DeleteriousGenes), a genome-scale metabolic model of Saccharomyces cerevisiae S288C: 42 reactions and 21 genes.

- H+ + NADPH + 5-dehydro-D-gluconate => NADP(+) + D-gluconate + flux forward coupling for R_5DGLCNR in the cytoplasm. D-Gluconate:NADP+ 5-oxidoreductase (EC 1.1.1.-, 1.1.1.69), no gene assigned.
- ATP + D-gluconate + 0.93684 Probable gluconokinase => 6-phospho-D-gluconate + ADP + H+ + flux forward coupling for R_GNK in the cytoplasm. ATP:D-Gluconate 6-phosphotransferase (EC 2.7.1.12), encoded by YDR248C.
- 6-phospho-D-gluconate + H2O => phosphate + D-gluconate + flux forward coupling for R_r_4567 in the cytoplasm. 6-phosphogluconate phosphatase (EC 3.1.3.-, 3.1.3.2, 3.1.3.29), no gene assigned.
- 6-phospho-D-gluconate + ADP + H+ + 0.93684 Probable gluconokinase => ATP + D-gluconate + flux reverse coupling for R_GNK in the cytoplasm. ATP:D-Gluconate 6-phosphotransferase (rev) (EC 2.7.1.12), encoded by YDR248C.
- 6-phospho-D-gluconate + NADP(+) + 1.55367 6-phosphogluconate dehydrogenase, decarboxylating 2 => CO2 + D-ribulose 5-phosphate + NADPH + flux forward coupling for R_GND in the cytoplasm. phosphogluconate dehydrogenase (iso1) (EC 1.1.1.44), encoded by GND2. PMID 24626.
- D-ribulose 5-phosphate + 0.0298389 Ribulose-phosphate 3-epimerase => D-xylulose 5-phosphate + flux forward coupling for R_RPE in the cytoplasm. ribulose 5-phosphate 3-epimerase (EC 5.1.3.1), encoded by RPE1. PMID 9032985.
- D-xylulose 5-phosphate + 0.497315 Ribulose-phosphate 3-epimerase => D-ribulose 5-phosphate + flux reverse coupling for R_RPE in the cytoplasm. ribulose 5-phosphate 3-epimerase (rev) (EC 5.1.3.1), encoded by RPE1. PMID 9032985.
- D-ribulose 5-phosphate + 0.0430197 Ribose-5-phosphate isomerase => ribose-5-phosphate + flux forward coupling for R_RPI in the cytoplasm. ribose-5-phosphate isomerase (EC 5.3.1.6), encoded by RKI1. PMID 9763699.
- ribose-5-phosphate + 0.0477997 Ribose-5-phosphate isomerase => D-ribulose 5-phosphate + flux reverse coupling for R_RPI in the cytoplasm. ribose-5-phosphate isomerase (rev) (EC 5.3.1.6), encoded by RKI1. PMID 9763699.
- ATP + ribose-5-phosphate + 0.685367 Ribose-phosphate pyrophosphokinase 4 + 0.9027 Ribose-phosphate pyrophosphokinase 1 => AMP + H+ + PRPP + flux forward coupling for R_PRPPS in the cytoplasm. phosphoribosylpyrophosphate synthetase (iso1) (EC 2.7.6.1), encoded by PRS4 and PRS1. PMID 10212224.
- ATP + ribose-5-phosphate + 0.871433 Ribose-phosphate pyrophosphokinase 4 + 1.30532 Ribose-phosphate pyrophosphokinase 5 => AMP + H+ + PRPP + flux forward coupling for R_PRPPS in the cytoplasm. phosphoribosylpyrophosphate synthetase (iso2) (EC 2.7.6.1), encoded by PRS4 and PRS5. PMID 10212224.
- ATP + ribose-5-phosphate + 0.671167 Ribose-phosphate pyrophosphokinase 2 + 0.908281 Ribose-phosphate pyrophosphokinase 1 => AMP + H+ + PRPP + flux forward coupling for R_PRPPS in the cytoplasm. phosphoribosylpyrophosphate synthetase (iso3) (EC 2.7.6.1), encoded by PRS2 and PRS1. PMID 10212224.
- ATP + ribose-5-phosphate + 0.747409 Ribose-phosphate pyrophosphokinase 2 + 1.1503 Ribose-phosphate pyrophosphokinase 5 => AMP + H+ + PRPP + flux forward coupling for R_PRPPS in the cytoplasm. phosphoribosylpyrophosphate synthetase (iso4) (EC 2.7.6.1), encoded by PRS2 and PRS5. PMID 10212224.
- ATP + ribose-5-phosphate + 0.595707 Ribose-phosphate pyrophosphokinase 3 + 0.797923 Ribose-phosphate pyrophosphokinase 1 => AMP + H+ + PRPP + flux forward coupling for R_PRPPS in the cytoplasm. phosphoribosylpyrophosphate synthetase (iso5) (EC 2.7.6.1), encoded by PRS3 and PRS1. PMID 10212224.
- D-xylulose 5-phosphate + ribose-5-phosphate + 2.82741 Transketolase 2 => glyceraldehyde 3-phosphate + sedoheptulose 7-phosphate + flux forward coupling for R_TKT1 in the cytoplasm. transketolase 1 (iso1) (EC 2.2.1.1), encoded by TKL2. PMID 8268320.
- glyceraldehyde 3-phosphate + sedoheptulose 7-phosphate + 5.19763 Transaldolase NQM1 => D-erythrose 4-phosphate + D-fructose 6-phosphate + flux forward coupling for R_TALA in the cytoplasm. transaldolase (iso1) (EC 2.2.1.2), encoded by NQM1. PMID 8300619.
- D-erythrose 4-phosphate + D-xylulose 5-phosphate + 1.4269 Transketolase 2 => D-fructose 6-phosphate + glyceraldehyde 3-phosphate + flux forward coupling for R_TKT2 in the cytoplasm. transketolase 2 (iso1) (EC 2.2.1.1), encoded by TKL2.
- D-erythrose 4-phosphate + D-fructose 6-phosphate + 31.1858 Transaldolase NQM1 => glyceraldehyde 3-phosphate + sedoheptulose 7-phosphate + flux reverse coupling for R_TALA in the cytoplasm. transaldolase (rev) (iso1) (EC 2.2.1.2), encoded by NQM1. PMID 8300619.
- glyceraldehyde 3-phosphate + sedoheptulose 7-phosphate + 3.00914 Transaldolase => D-erythrose 4-phosphate + D-fructose 6-phosphate + flux forward coupling for R_TALA in the cytoplasm. transaldolase (iso2) (EC 2.2.1.2), encoded by TAL1. PMID 8300619.
- D-erythrose 4-phosphate + D-xylulose 5-phosphate + 1.25903 Transketolase 1 => D-fructose 6-phosphate + glyceraldehyde 3-phosphate + flux forward coupling for R_TKT2 in the cytoplasm. transketolase 2 (iso2) (EC 2.2.1.1), encoded by TKL1.
- D-erythrose 4-phosphate + D-fructose 6-phosphate + 20.0609 Transaldolase => glyceraldehyde 3-phosphate + sedoheptulose 7-phosphate + flux reverse coupling for R_TALA in the cytoplasm. transaldolase (rev) (iso2) (EC 2.2.1.2), encoded by TAL1. PMID 8300619.
- glyceraldehyde 3-phosphate + sedoheptulose 7-phosphate + 0.565483 Transketolase 2 => D-xylulose 5-phosphate + ribose-5-phosphate + flux reverse coupling for R_TKT1 in the cytoplasm. transketolase 1 (rev) (iso1) (EC 2.2.1.1), encoded by TKL2. PMID 8268320.
- D-xylulose 5-phosphate + ribose-5-phosphate + 1.25903 Transketolase 1 => glyceraldehyde 3-phosphate + sedoheptulose 7-phosphate + flux forward coupling for R_TKT1 in the cytoplasm. transketolase 1 (iso2) (EC 2.2.1.1), encoded by TKL1. PMID 8268320.
- glyceraldehyde 3-phosphate + sedoheptulose 7-phosphate + 1.39892 Transketolase 1 => D-xylulose 5-phosphate + ribose-5-phosphate + flux reverse coupling for R_TKT1 in the cytoplasm. transketolase 1 (rev) (iso2) (EC 2.2.1.1), encoded by TKL1. PMID 8268320.
- ribose-5-phosphate + 14.6816 Phosphoglucomutase 1 => alpha-D-ribose 1-phosphate(2-) in the cytoplasm. phosphopentomutase (iso1) (rev) (EC 5.4.2.2, 5.4.2.7), encoded by PGM1.
- alpha-D-ribose 1-phosphate(2-) + 14.6816 Phosphoglucomutase 1 => ribose-5-phosphate in the cytoplasm. phosphopentomutase (iso1) (EC 5.4.2.2, 5.4.2.7), encoded by PGM1.
- ribose-5-phosphate + 12.6356 Phosphoglucomutase 2 => alpha-D-ribose 1-phosphate(2-) in the cytoplasm. phosphopentomutase (iso2) (rev) (EC 5.4.2.2, 5.4.2.7), encoded by PGM2.
- alpha-D-ribose 1-phosphate(2-) + 12.6356 Phosphoglucomutase 2 => ribose-5-phosphate in the cytoplasm. phosphopentomutase (iso2) (EC 5.4.2.2, 5.4.2.7), encoded by PGM2.
- ribose-5-phosphate + 11.1491 Phosphoribomutase => alpha-D-ribose 1-phosphate(2-) in the cytoplasm. phosphopentomutase (iso3) (rev) (EC 5.4.2.2, 5.4.2.7), encoded by PRM15.
- alpha-D-ribose 1-phosphate(2-) + 22.6989 Phosphoribomutase => ribose-5-phosphate in the cytoplasm. phosphopentomutase (iso3) (EC 5.4.2.2, 5.4.2.7), encoded by PRM15.
- D-fructose 6-phosphate + glyceraldehyde 3-phosphate + 1.4269 Transketolase 2 => D-erythrose 4-phosphate + D-xylulose 5-phosphate + flux reverse coupling for R_TKT2 in the cytoplasm. transketolase 2 (rev) (iso1) (EC 2.2.1.1), encoded by TKL2.
- D-fructose 6-phosphate + glyceraldehyde 3-phosphate + 1.76622 Transketolase 1 => D-erythrose 4-phosphate + D-xylulose 5-phosphate + flux reverse coupling for R_TKT2 in the cytoplasm. transketolase 2 (rev) (iso2) (EC 2.2.1.1), encoded by TKL1.
- 6-phospho-D-gluconate + NADP(+) + 1.32724 6-phosphogluconate dehydrogenase, decarboxylating 1 => CO2 + D-ribulose 5-phosphate + NADPH + flux forward coupling for R_GND in the cytoplasm. phosphogluconate dehydrogenase (iso2) (EC 1.1.1.44), encoded by GND1. PMID 24626.
- D-glucose 6-phosphate + NADP(+) + 0.10466 Glucose-6-phosphate 1-dehydrogenase => 6-O-phosphono-D-glucono-1,5-lactone + H+ + NADPH in the cytoplasm. glucose 6-phosphate dehydrogenase (EC 1.1.1.49), encoded by ZWF1. PMID 2269430.
- 6-O-phosphono-D-glucono-1,5-lactone + H2O + 0.0947657 6-phosphogluconolactonase 4 => 6-phospho-D-gluconate + H+ in the cytoplasm. 6-phosphogluconolactonase (iso1) (EC 3.1.1.31), encoded by SOL4. PMID 14454532.
- 6-O-phosphono-D-glucono-1,5-lactone + H2O + 0.0557026 6-phosphogluconolactonase 3 => 6-phospho-D-gluconate + H+ in the cytoplasm. 6-phosphogluconolactonase (iso2) (EC 3.1.1.31), encoded by SOL3. PMID 14454532.
- 2-deoxy-D-ribose + ATP + 1.45382 Ribokinase => 2-deoxy-D-ribose 5-phosphate + ADP + H+ + flux forward coupling for R_DRBK in the cytoplasm. deoxyribokinase (EC 2.7.1.15), encoded by RBK1.
- ATP + D-ribose + 2.44497 Ribokinase => ADP + H+ + ribose-5-phosphate + flux forward coupling for R_RBK in the cytoplasm. ribokinase (EC 2.7.1.15), encoded by RBK1. PMID 1964349.
- D-glucose 6-phosphate + 0.049681 Phosphoglucomutase 1 => D-glucose 1-phosphate + flux forward coupling for R_PGMT in the cytoplasm. phosphoglucomutase (iso1) (EC 5.4.2.2), encoded by PGM1. PMID 18042468, 8119301.
- D-glucose 1-phosphate + 0.0654553 Phosphoglucomutase 1 => D-glucose 6-phosphate + flux reverse coupling for R_PGMT in the cytoplasm. phosphoglucomutase (rev) (iso1) (EC 5.4.2.2), encoded by PGM1. PMID 18042468, 8119301.
- D-glucose 6-phosphate + 0.0563052 Phosphoglucomutase 2 => D-glucose 1-phosphate + flux forward coupling for R_PGMT in the cytoplasm. phosphoglucomutase (iso2) (EC 5.4.2.2), encoded by PGM2. PMID 18042468, 8119301.
- D-glucose 1-phosphate + 0.0563052 Phosphoglucomutase 2 => D-glucose 6-phosphate + flux reverse coupling for R_PGMT in the cytoplasm. phosphoglucomutase (rev) (iso2) (EC 5.4.2.2), encoded by PGM2. PMID 18042468, 8119301.

Genes: RBK1, ZWF1, YDR248C, RPE1, RKI1, GND2, GND1, SOL4, SOL3, PGM1, PGM2, PRM15, PRS4, PRS1, PRS5, PRS2, PRS3, NQM1, TAL1, TKL2, TKL1

Subsystem: Pentose phosphate pathway